filtered-Reactions.tbl (DriesClose/Validation-PaRMMoSaHN): chitin derivatives degradation
Organism: an organism or community that the file does not name
5 reactions and 3 genes.

1. N-Acetyl-D-glucosamine-6-phosphate amidohydrolase, EC 3.5.1.25, 3.5.1.80
   H2O + N-Acetyl-D-glucosamine 6-phosphate => Acetate + D-Glucosamine phosphate  (cytosol)
   Genes: KMAKEL_06945

2. N-Acetyl-D-galactosamine 6-phosphate amidohydrolase, EC 3.5.1.25, 3.5.1.80
   H2O + N-Acetyl-D-galactosamine 6-phosphate <=> Acetate + D-Galactosamine 6-phosphate  (cytosol)
   Genes: KMAKEL_06945

3. D-glucosamine-6-phosphate aminohydrolase (ketol isomerizing), EC 3.5.99.6, 5.3.1.10
   H2O + D-Glucosamine phosphate => NH3 + D-fructose-6-phosphate  (cytosol)
   Genes: KMAKEL_06950

4. D-glucosamine-6-phosphate aminohydrolase (ketol isomerizing), EC 3.5.99.6, 5.3.1.10
   H2O + D-Glucosamine phosphate => NH3 + 6-O-phosphonato-beta-D-fructofuranose  (cytosol)
   Genes: KMAKEL_06950

5. N-Acetyl-D-glucosamine 1-phosphate 1,6-phosphomutase, EC 5.4.2.3, 2.7.5.2
   N-Acetyl-D-glucosamine 6-phosphate <=> N-Acetyl-D-glucosamine1-phosphate  (cytosol)
   Genes: KMAKEL_12635

Genes: KMAKEL_06950, KMAKEL_06945, KMAKEL_12635